Organism: Caenorhabditis elegans
Category: Metabolic

Description
A triglyceride (TG, triacylglycerol, TAG, or triacylglyceride) is an ester derived from glycerol and three fatty acids. Triglycerides are the main constituents of body fat in humans and other animals, as well as vegetable fat (Wikipedia). De novo biosynthesis of triglycerides is also known as the phosphatidic acid pathway. All membrane-localized enzymes are coloured dark green in the image. First, dihydroxyacetone phosphate (or glycerone phosphate) from glycolysis is used by the cytoplasmic enzyme glycerol-3-phosphate dehydrogenase [NAD(+)] to synthesize sn-glycerol 3-phosphate. Second, the mitochondrial outer membrane enzyme glycerol-3-phosphate acyltransferase esterifies an acyl-group to the sn-1 position of sn-glycerol 3-phosphate to form 1-acyl-sn-glycerol 3-phosphate (lysophosphatidic acid or LPA). The next three steps are localized to the endoplasmic reticulum membrane. The enzyme 1-acyl-sn-glycerol-3-phosphate acyltransferase converts LPA into phosphatidic acid (1,2-diacyl-sn-glycerol 3-phosphate) by esterifying an acyl-group to the sn-2 position of the glycerol backbone. Next, phosphatidate phosphatase catalyzes the conversion of phosphatidic acid into diacylglycerol. Last, the enzyme diacylglycerol O-acyltransferase synthesizes triacylglycerol from diacylglycerol and a fatty acyl-CoA.

Proteins
Probable glycerol-3-phosphate dehydrogenase 2 (gpdh-2, P34517); O-acyltransferase (mboa-2, Q9NCE1); LiPIN (Mammalian lipodystrophy associated) homolog (lpin-1, Q9XXT5); Putative 1-acyl-sn-glycerol-3-phosphate acyltransferase acl-1 (acl-1, Q93841); Probable glycerol-3-phosphate acyltransferase, mitochondrial (acl-6, Q22949)

Metabolites
Arachidonyl-CoA; Coenzyme A; DG(18:1(9Z)/20:4(5Z,8Z,11Z,14Z)/0:0); Dihydroxyacetone phosphate; Eicosapentaenoyl-CoA; Glycerol 3-phosphate; Hydrogen Ion; LPA(18:1(9Z)/0:0); NAD; NADH; Oleoyl-CoA; PA(18:1(9Z)/20:4(5Z,8Z,11Z,14Z)); Phosphate; TG(18:1(9Z)/20:4(5Z,8Z,11Z,14Z)/20:5(5Z,8Z,11Z,14Z,17Z)); Water

Reactions and transport
1. NADH + Dihydroxyacetone phosphate + Hydrogen Ion => NAD + Glycerol 3-phosphate; catalyst: Glycerol-3-phosphate dehydrogenase [NAD(+)], cytoplasmic (gpdh-2)
2. Oleoyl-CoA + Glycerol 3-phosphate => Coenzyme A + LPA(18:1(9Z)/0:0); catalyst: Probable glycerol-3-phosphate acyltransferase, mitochondrial (acl-6)
3. Transport: LPA(18:1(9Z)/0:0) [Mitochondrial Outer Membrane] => LPA(18:1(9Z)/0:0) [Endoplasmic Reticulum Membrane]
4. LPA(18:1(9Z)/0:0) + Arachidonyl-CoA => Coenzyme A + PA(18:1(9Z)/20:4(5Z,8Z,11Z,14Z)); catalyst: Putative 1-acyl-sn-glycerol-3-phosphate acyltransferase acl-1 (acl-1)
5. PA(18:1(9Z)/20:4(5Z,8Z,11Z,14Z)) + Water => DG(18:1(9Z)/20:4(5Z,8Z,11Z,14Z)/0:0) + Phosphate; catalyst: LiPIN (Mammalian lipodystrophy associated) homolog (lpin-1)
6. DG(18:1(9Z)/20:4(5Z,8Z,11Z,14Z)/0:0) + Eicosapentaenoyl-CoA => Coenzyme A + TG(18:1(9Z)/20:4(5Z,8Z,11Z,14Z)/20:5(5Z,8Z,11Z,14Z,17Z)); catalyst: O-acyltransferase (mboa-2)

Linked pathways
Glycolysis via Dihydroxyacetone phosphate

Pathway: De Novo Triacylglycerol Biosynthesis TG(18:1(9Z)/20:4(5Z,8Z,11Z,14Z)/20:5(5Z,8Z,11Z,14Z,17Z)) (SMP0086180, PW087199)